filtered-Reactions.tbl (DriesClose/Validation-PaRMMoSaHN): NAD de novo biosynthesis I (from aspartate)
Organism: an organism or community that the file does not name
9 reactions and 5 genes.

- ATP + Nicotinamide ribonucleotide <=> PPi + NAD in the cytosol. ATP:nicotinamide-nucleotide adenylyltransferase (EC 2.7.7.18), encoded by EGBHEG_25400.
- H2O + O2 + L-Aspartate => H2O2 + NH3 + Oxaloacetate in the cytosol. L-Aspartic acid:oxygen oxidoreductase (deaminating) (EC 1.4.3.16), encoded by EGBHEG_17090 or EGBHEG_17095.
- O2 + L-Aspartate => H+ + H2O2 + Iminoaspartate in the cytosol. L-aspartate:oxygen oxidoreductase (EC 1.4.3.16), encoded by EGBHEG_17090 or EGBHEG_17095.
- Iminoaspartate + Glycerone-phosphate => 2 H2O + Phosphate + Quinolinate in the cytosol. glycerone phosphate:iminosuccinate alkyltransferase (cyclizing) (EC 2.5.1.72), encoded by EGBHEG_17085.
- H+ + PRPP + Quinolinate => PPi + CO2 + Nicotinate ribonucleotide in the cytosol. Nicotinate-nucleotide:pyrophosphate phosphoribosyltransferase (carboxylating) (EC 2.4.2.19), encoded by EGBHEG_17090 or EGBHEG_17095.
- ATP + Nicotinate ribonucleotide <=> PPi + Deamido-NAD in the cytosol. ATP:nicotinamide-nucleotide adenylyltransferase (EC 2.7.7.18), encoded by EGBHEG_25400.
- NH3 + ATP + Deamido-NAD => PPi + 2 H+ + NAD + AMP in the cytosol. deamido-NAD+:ammonia ligase (AMP-forming) (EC 6.3.5.1), encoded by EGBHEG_18740.
- H2O + ATP + L-Glutamine + Deamido-NAD => PPi + 2 H+ + NAD + L-Glutamate + AMP in the cytosol. Deamido-NAD+:L-glutamine amido-ligase (AMP-forming) (EC 6.3.5.1), encoded by EGBHEG_18740.
- L-Aspartate + Fumarate => H+ + Iminoaspartate + Succinate in the cytosol. L-aspartate : fumarate oxidoreductase (deaminating) (EC 1.4.3.16), encoded by EGBHEG_17090 or EGBHEG_17095.

Genes: EGBHEG_25400, EGBHEG_18740, EGBHEG_17090, EGBHEG_17095, EGBHEG_17085